# Glyoxylate and dicarboxylate metabolism - Streptococcus suis ST1 (serotype 1)
KEGG pathway srp00630
Organism: Streptococcus suis ST1 (serotype 1) (Prokaryotes > Bacteria > Bacilli > Streptococcus)
The steps and any description are KEGG's general ones. This genome's genes are matched to them by orthology.
Class: Metabolism > Carbohydrate metabolism

## Reactions
- Acetyl-CoA => Acetoacetyl-CoA. 2 Acetyl-CoA <=> CoA + Acetoacetyl-CoA (R00238, EC 2.3.1.9). Catalysed by acetyl-CoA C-acetyltransferase: SSUST1_1519.
- 2-Phosphoglycolate => Glycolate. 2-Phosphoglycolate + H2O <=> Glycolate + Orthophosphate (R01334, EC 3.1.3.18). Catalysed by phosphoglycolate phosphatase: SSUST1_1406.
- Glycine => L-Serine. 5,10-Methylenetetrahydrofolate + Glycine + H2O <=> Tetrahydrofolate + L-Serine (R00945, EC 2.1.2.1). Catalysed by glycine hydroxymethyltransferase: glyA (SSUST1_0987).
- Glycine => Ammonia. Glycine + Tetrahydrofolate + NAD+ <=> 5,10-Methylenetetrahydrofolate + Ammonia + CO2 + NADH + H+ (R01221, EC 1.4.1.27). Catalysed by dihydrolipoyl dehydrogenase: SSUST1_1723.
- Acetyl-CoA + Oxaloacetate <=> Citrate. Citrate + CoA <=> Acetyl-CoA + H2O + Oxaloacetate (R00351, EC 2.3.3.1, 2.3.3.5). Catalysed by citrate synthase: SSUST1_0756.
- Citrate <=> cis-Aconitate. Citrate <=> cis-Aconitate + H2O (R01325, EC 4.2.1.3). Catalysed by aconitate hydratase: acnA (SSUST1_0755).
- cis-Aconitate <=> Isocitrate. Isocitrate <=> cis-Aconitate + H2O (R01900, EC 4.2.1.3). Catalysed by aconitate hydratase: acnA.
- L-Glutamate => L-Glutamine. ATP + L-Glutamate + Ammonia <=> ADP + Orthophosphate + L-Glutamine (R00253, EC 6.3.1.2). Catalysed by glutamine synthetase: SSUST1_0171.
- 4-Hydroxy-2-oxoglutarate <=> Pyruvate + Glyoxylate (R00470, EC 4.1.3.42). Catalysed by 2-dehydro-3-deoxyphosphogluconate aldolase / (4S)-4-hydroxy-2-oxoglutarate aldolase: SSUST1_0796, SSUST1_0740.

## Compounds on the reference map, across all species
Oxygen; CO2; Ammonia; Pyruvate; Acetyl-CoA; L-Glutamate; 2-Oxoglutarate; Hydrogen peroxide; Acetate; Oxaloacetate; Glycine; Succinate; Glyoxylate; Formate; L-Glutamine; L-Serine; Succinyl-CoA; Propanoyl-CoA; Glycerone phosphate; Butanoyl-CoA; (S)-Malate; Citrate; Glycolate; Hydroxypyruvate; 3-Phospho-D-glycerate; Oxalate; D-Glycerate; Glycolaldehyde; Isocitrate; Oxalyl-CoA; Acetoacetyl-CoA; cis-Aconitate; meso-Tartaric acid; 2-Phospho-D-glycerate; (S)-Methylmalonyl-CoA; Formyl-CoA; Crotonoyl-CoA; Pentanoyl-CoA; (R,R)-Tartaric acid; Dihydroxyfumarate; 2-Phosphoglycolate; 4-Hydroxy-2-oxoglutarate; 2-Hydroxy-3-oxopropanoate; D-Ribulose 1,5-bisphosphate; (R)-Methylmalonyl-CoA; Ethylene glycol; Mesaconate; 3-Ethylmalate; 3-Oxalomalate; 3-Propylmalate; Formyl phosphate; 2-Hydroxy-3-oxoadipate; 2-Hydroxy-3-oxosuccinate; trans-2,3-Epoxysuccinate; (R)-3-Hydroxybutanoyl-CoA; L-threo-3-Methylaspartate; L-Malyl-CoA; L-erythro-3-Methylmalyl-CoA; 2-Methylfumaryl-CoA; N-Formylderivatives; (2S)-Ethylmalonyl-CoA; (2S)-Methylsuccinyl-CoA; (2R)-Ethylmalonyl-CoA; D-Ribulose 1-phosphate

## Related pathways
- Glycolysis / Gluconeogenesis; Citrate cycle (TCA cycle); Pentose phosphate pathway; Ascorbate and aldarate metabolism; Fatty acid degradation; Purine metabolism; Alanine, aspartate and glutamate metabolism; Glycine, serine and threonine metabolism; Pyruvate metabolism; Carbon fixation by Calvin cycle; Vitamin B6 metabolism; Nitrogen metabolism
